Porphyrin and chlorophyll metabolism in an organism or community that the file does not name
Subsystem of Model Exported from COBRA Toolbox (jensenlab/BacterAI), a genome-scale metabolic model of an organism or community that the file does not name. It holds 34 reactions and 32 genes.
The model file names no subsystems; reactions are grouped by the subsystem or pathway that their identifiers have in BiGG, VMH, KEGG or MetaCyc, so a group may be only a fragment of its pathway.

- ATP + Cobinamide -> Triphosphate + Adenosyl cobinamide in the cytosol. ATP:cobinamide Cobeta-adenosyltransferase (EC 2.5.1.17), encoded by SSA_0482 or SSA_0513.
- ATP + Adenosyl cobinamide -> ADP + H+ + Adenosyl cobinamide phosphate in the cytosol. Adenosyl cobinamide kinase (EC 2.7.1.156), encoded by SSA_0489.
- GTP + Adenosyl cobinamide phosphate -> PPi + Adenosine-GDP-cobinamide in the cytosol. Adenosyl cobinamide phosphate guanyltransferase (EC 2.7.7.62), encoded by SSA_0489.
- alpha-Ribazole + Adenosine-GDP-cobinamide -> H+ + GMP + Cobamide coenzyme in the cytosol. Adenosylcobalamin 5'-phosphate synthase (EC 2.7.8.26), encoded by SSA_0490.
- GTP + Adenosyl cobinamide -> GDP + H+ + Adenosyl cobinamide phosphate in the cytosol. rxn04413 (EC 2.7.1.156), encoded by SSA_0489.
- Nicotinate ribonucleotide + Dimethylbenzimidazole -> H+ + Niacin + alpha-Ribazole 5'-phosphate in the cytosol. Nicotinate-nucleotide:dimethylbenzimidazole (EC 2.4.2.21), encoded by SSA_0512.
- H2O + alpha-Ribazole 5'-phosphate -> Phosphate + alpha-Ribazole in the cytosol. alpha-ribazole 5-phosphate phosphatase (EC 3.1.3.73), encoded by SSA_0491.
- ATP + L-Threonine -> ADP + H+ + L-Threonine phosphate in the cytosol. rxn04386 (EC 2.7.1.177), encoded by SSA_0511.
- H+ + L-Threonine phosphate -> CO2 + D-1-Aminopropan-2-ol O-phosphate in the cytosol. L-threonine-O-3-phosphate carboxy-lyase (EC 4.1.1.81), encoded by SSA_0510.
- ATP + D-1-Aminopropan-2-ol O-phosphate + Adenosyl cobyrinate hexaamide -> ADP + Phosphate + H+ + Adenosyl cobinamide phosphate in the cytosol. adenosylcobyric acid:(R)-1-aminopropan-2-yl phosphate ligase (EC 6.3.1.10), encoded by SSA_0464.
- Cobalt + Sirohydrochlorin -> 2 H+ + Cobalt-sirohydrochlorin in the cytosol. sirohydrochlorin cobalt-lyase (EC 4.99.1.3), encoded by SSA_0475.
- S-Adenosyl-L-methionine + Cobalt-sirohydrochlorin -> S-Adenosyl-homocysteine + H+ + Cobalt-factor III in the cytosol. S-adenosyl-L-methionine:cobalt-factor-II C20-methyltransferase (EC 2.1.1.151), encoded by SSA_0476.
- H+ + FMNH2 + Cobalt-factor III -> FMN + Cobalt-precorrin 3 in the cytosol. cobalt-precorrin 3 dehydrogenase, encoded by non-enzymatic.
- S-Adenosyl-L-methionine + Cobalt-precorrin 3 -> S-Adenosyl-homocysteine + H+ + Cobalt-precorrin 4 in the cytosol. precorrin-3B C17-methyltransferase (EC 2.1.1.131), encoded by SSA_0472.
- S-Adenosyl-L-methionine + Cobalt-precorrin 4 -> S-Adenosyl-homocysteine + H+ + Cobalt-precorrin 5A in the cytosol. cobalt-precorrin-4 methyltransferase (EC 2.1.1.271), encoded by SSA_0470.
- H2O + Cobalt-precorrin 5A -> Acetaldehyde + Cobalt-precorrin 5B in the cytosol. rxn07586 (EC 3.7.1.12), encoded by SSA_0471.
- S-Adenosyl-L-methionine + Cobalt-precorrin 5B -> S-Adenosyl-homocysteine + H+ + Cobalt-precorrin 6 in the cytosol. rxn07587 (EC 2.1.1.195), encoded by SSA_0467.
- NADH + 2 H+ + Cobalt-precorrin 6 -> NAD + Cobalt-precorrin 6B in the cytosol. precorrin-6A reductase (EC 1.3.1.106), encoded by SSA_0473.
- S-Adenosyl-L-methionine + Cobalt-precorrin 6B -> CO2 + S-Adenosyl-homocysteine + Cobalt-precorrin 7 in the cytosol. rxn07588 (EC 2.1.1.196), encoded by SSA_0469.
- S-Adenosyl-L-methionine + Cobalt-precorrin 7 -> S-Adenosyl-homocysteine + H+ + Cobalt-precorrin 8 in the cytosol. rxn07589 (EC 2.1.1.289), encoded by SSA_0468.
- Cobalt-precorrin 8 -> H+ + Cobyrinate in the cytosol. precorrin-8X methylmutase (EC 5.4.99.60), encoded by SSA_0465 and SSA_0466.
- 2 H2O + 2 ATP + 2 L-Glutamine + Cobyrinate -> 2 ADP + 2 Phosphate + 2 L-Glutamate + 2 H+ + Cob(II)yrinate diamide in the cytosol. rxn06979 (EC 6.3.5.11), encoded by SSA_0463.
- ATP + L-Glutamate + tRNA(Glu) -> PPi + AMP + H+ + L-Glutamyl-tRNA(Glu) in the cytosol. L-Glutamate:tRNA(Glu) ligase (AMP-forming) (EC 6.1.1.24), encoded by SSA_2144.
- NADPH + H+ + L-Glutamyl-tRNA(Glu) -> NADP + tRNA(Glu) + L-Glutamate 1-semialdehyde in the cytosol. L-glutamate-semialdehyde: NADP+ (EC 1.2.1.70), encoded by SSA_0484.
- L-Glutamate 1-semialdehyde -> 5-Aminolevulinate in the cytosol. (S)-4-Amino-5-oxopentanoate 4,5-aminomutase (EC 5.4.3.8), encoded by SSA_0488.
- 2 5-Aminolevulinate -> 2 H2O + H+ + Porphobilinogen in the cytosol. 5-Aminolevulinate hydro-lyase(adding 5-aminolevulinate and (EC 4.2.1.24), encoded by SSA_0487.
- H2O + 4 Porphobilinogen -> 4 Ammonium + Hydroxymethylbilane in the cytosol. Porphobilinogen ammonia-lyase (polymerizing) (EC 2.5.1.61), encoded by SSA_0485.
- Hydroxymethylbilane -> H2O + Uroporphyrinogen III in the cytosol. Hydroxymethylbilane hydro-lyase(cyclizing) (EC 4.2.1.75), encoded by SSA_0474 or SSA_0486.
- 2 S-Adenosyl-L-methionine + Uroporphyrinogen III -> 2 S-Adenosyl-homocysteine + H+ + Precorrin 2 in the cytosol. S-Adenosyl-L-methionine:uroporphyrin-III C-methyltransferase (EC 2.1.1.107), encoded by SSA_0474.
- NAD + Precorrin 2 -> NADH + 2 H+ + Sirohydrochlorin in the cytosol. S-Adenosyl-L-methionine:uroporphyrin-III C-methyltransferase (EC 1.3.1.76), encoded by SSA_0483.
- Sirohydrochlorin + Fe2+ -> 2 H+ + Siroheme in the cytosol. S-Adenosyl-L-methionine:uroporphyrin-III C-methyltransferase (EC 4.99.1.4), encoded by SSA_0483.
- FMNH2 + 2 Cob(II)yrinate diamide -> FMN + 2 H+ + 2 Cob(I)yrinate diamide in the cytosol. cob(II)yrinic acid-a,c-diamide:FMN oxidoreductase (EC 1.16.8.1), encoded by SSA_Gap11.
- ATP + Cob(I)yrinate diamide -> Triphosphate + Adenosyl cobyrinate diamide in the cytosol. ATP:cob(I)yrinic acid-a,c-diamide Cobeta-adenosyltransferase (EC 2.5.1.17), encoded by SSA_0482 or SSA_0513.
- 4 H2O + 4 ATP + 4 L-Glutamine + Adenosyl cobyrinate diamide -> 4 ADP + 4 Phosphate + 4 L-Glutamate + 4 H+ + Adenosyl cobyrinate hexaamide in the cytosol. adenosylcobyric acid synthase (glutamine-hydrolysing) (EC 6.3.5.10), encoded by SSA_0481.

Genes: SSA_0475, SSA_0474, SSA_0486, SSA_0473, SSA_0472, SSA_0471, SSA_0470, SSA_0469, SSA_0468, SSA_0467, SSA_0465, SSA_0466, SSA_0464, SSA_0463, SSA_Gap11, SSA_0476, non-enzymatic, SSA_0481, SSA_0482, SSA_0513, SSA_0483, SSA_2144, SSA_0484, SSA_0485, SSA_0487, SSA_0488, SSA_0489, SSA_0490, SSA_0491, SSA_0512, SSA_0511, SSA_0510